One subsystem of Lactobacillus plantarum strain CAUH2 (Tjmoutinho/Lactobacillus), a genome-scale metabolic model of Lactiplantibacillus plantarum: 3 reactions and 1 gene.
The model file names no subsystems; reactions are grouped by the subsystem or pathway that their identifiers have in BiGG, VMH, KEGG or MetaCyc, so a group may be only a fragment of its pathway.

- 2-Oxoglutarate + L-Isoleucine <=> L-Glutamate + 3MOP in the cytosol. L-Isoleucine:2-oxoglutarate aminotransferase (EC 2.6.1.42), encoded by 1590_._195_._peg_._2072.
- 2-Oxoglutarate + L-Valine <=> L-Glutamate + 3-Methyl-2-oxobutanoate in the cytosol. L-Valine:2-oxoglutarate aminotransferase (EC 2.6.1.42, 2.6.1.6), encoded by 1590_._195_._peg_._2072.
- 2-Oxoglutarate + L-Leucine <=> L-Glutamate + 4MOP in the cytosol. L-Leucine:2-oxoglutarate aminotransferase (EC 2.6.1.42, 2.6.1.6, 2.6.1.67), encoded by 1590_._195_._peg_._2072.

Subsystem: Valine, leucine and isoleucine degradation